One subsystem of Lactobacillus plantarum strain RI-029 (Tjmoutinho/Lactobacillus), a genome-scale metabolic model of Lactiplantibacillus plantarum: 8 reactions and 10 genes.
The model file names no subsystems; reactions are grouped by the subsystem or pathway that their identifiers have in BiGG, VMH, KEGG or MetaCyc, so a group may be only a fragment of its pathway.

reaction | equation | compartment | EC | gene rule | PMID
Xylitol:NAD+ 2-oxidoreductase (D-xylulose-forming) | NAD + Xylitol <-> NADH + H+ + D-Lyxulose | cytosol | 1.1.1.9 | 1590_._624_._peg_._199 | -
D-xylose aldose-ketose-isomerase | Xylose <-> D-Lyxulose | cytosol | 5.3.1.5 | 1590_._624_._peg_._2656 | -
ATP:D-ribulose 5-phosphotransferase | ATP + D-Ribulose <-> ADP + H+ + D-Ribulose5-phosphate | cytosol | 2.7.1.16, 2.7.1.47 | 1590_._624_._peg_._1112 | -
UTP:alpha-D-glucose-1-phosphate uridylyltransferase | UTP + Glucose-1-phosphate <-> PPi + UDP-glucose | cytosol | 2.7.7.9 | 1590_._624_._peg_._290 | -
L-ribulose-5-phosphate 3-epimerase | L-ribulose-5-phosphate <-> L-Xylulose 5-phosphate | cytosol | 5.-.-.-, 5.1.3.1, 5.1.3.22 | 1590_._624_._peg_._2156 or 1590_._624_._peg_._49 | -
L-Arabitol:NADP+ 1-oxidoreductase | NADP + L-Lyxitol <-> NADPH + H+ + L-Arabinose | cytosol | 1.1.1.21 | 1590_._624_._peg_._1084 or 1590_._624_._peg_._1771 | -
L-Arabinose aldose-ketose-isomerase | L-Arabinose <-> L-Ribulose | cytosol | 5.3.1.4 | 1590_._624_._peg_._1220 | -
L-xylulose 1-phosphate glycolaldehyde-lyase (glycerone-phosphate-forming) | L-Xylulose 1-phosphate <-> Glycerone-phosphate + Glycolaldehyde | cytosol | 4.1.2.19 | 1590_._624_._peg_._1915 | -

Genes: 1590_._624_._peg_._199, 1590_._624_._peg_._1112, 1590_._624_._peg_._1220, 1590_._624_._peg_._2656, 1590_._624_._peg_._290, 1590_._624_._peg_._2156, 1590_._624_._peg_._49, 1590_._624_._peg_._1084, 1590_._624_._peg_._1771, 1590_._624_._peg_._1915

Subsystem: Pentose and glucuronate interconversions